One subsystem of Generated by homology with MetaCyc database (JunGeng/Microbiota-D3), a genome-scale metabolic model of Streptococcus mutans UA159: 3 reactions and 2 genes.

1. citrate synthase, EC 2.3.3.16, 2.3.3.1
   acetyl-CoA + oxaloacetate + H2O -> citrate + CoA + H+  (system)
   Genes: NP_721099.1

2. citrate hydro-lyase;citrate dehydratase;citrate hydro-lyase (cis-aconitate-forming);aconitase;aconitate hydratase;Cytoplasmic aconitate hydratase
   citrate <-> cis-aconitate + H2O  (system)
   Genes: NP_721098.1

3. D-threo-isocitrate hydro-lyase (cis-aconitate-forming);aconitate hydratase;aconitase
   cis-aconitate + H2O <-> D-threo-isocitrate  (system)
   Genes: NP_721098.1

Genes: NP_721099.1, NP_721098.1

Subsystem: TCA cycle V (2-oxoglutarate:ferredoxin oxidoreductase)